Metabolic pathways - Methylobacterium aquaticum (part 1 of 10)
KEGG pathway maqu01100
Organism: Methylobacterium aquaticum (Prokaryotes > Bacteria > Alphaproteobacteria > Methylobacterium)
Projected from a reference pathway through KEGG orthologs, so not all of it need apply to this organism.
Class: Pathway map

Fatty acid biosynthesis, elongation (module M00083, complete in this genome)
1) Acetyl-[acyl-carrier protein] + Malonyl-[acyl-carrier protein] <=> Acetoacetyl-[acp]. Acetyl-[acyl-carrier protein] + Malonyl-[acyl-carrier protein] <=> Acetoacetyl-[acp] + CO2 + Acyl-carrier protein (R04355, EC 2.3.1.179, 2.3.1.41). Catalysed by 3-oxoacyl-[acyl-carrier-protein] synthase I: fabB (Maq22A_c08705); 3-oxoacyl-[acyl-carrier-protein] synthase II: fabB (Maq22A_c16115), fabB (Maq22A_c16120), fabB (Maq22A_c21210).
2) Acetoacetyl-[acp] <=> (3R)-3-Hydroxybutanoyl-[acyl-carrier protein]. (3R)-3-Hydroxybutanoyl-[acyl-carrier protein] + NADP+ <=> Acetoacetyl-[acp] + NADPH + H+ (R04533, EC 1.1.1.100). Catalysed by 3-oxoacyl-[acyl-carrier protein] reductase: fabG (Maq22A_1p30250), fabG (Maq22A_2p40675), fabG (Maq22A_c01305), fabG (Maq22A_c10450), fabG (Maq22A_c13880), fabG (Maq22A_c16125), fabG (Maq22A_c16560), fabG (Maq22A_c21220), fabG (Maq22A_c24420).
3) (3R)-3-Hydroxybutanoyl-[acyl-carrier protein] <=> But-2-enoyl-[acyl-carrier protein]. (3R)-3-Hydroxybutanoyl-[acyl-carrier protein] <=> But-2-enoyl-[acyl-carrier protein] + H2O (R04428, EC 4.2.1.59). Catalysed by 3-hydroxyacyl-[acyl-carrier protein] dehydratase / trans-2-decenoyl-[acyl-carrier protein] isomerase: fabA (Maq22A_c08695); 3-hydroxyacyl-[acyl-carrier-protein] dehydratase: fabA (Maq22A_c16110), fabA (Maq22A_c20385).
4) But-2-enoyl-[acyl-carrier protein] <=> Butyryl-[acp]. Butyryl-[acp] + NAD+ <=> But-2-enoyl-[acyl-carrier protein] + NADH + H+ (R04429, EC 1.3.1.9). Catalysed by enoyl-[acyl-carrier protein] reductase I: fabI (Maq22A_c04315), fabI (Maq22A_c08710). Alternatively: Butyryl-[acp] + NADP+ <=> But-2-enoyl-[acyl-carrier protein] + NADPH + H+ (R04430, EC 1.3.1.10). Catalysed by enoyl-[acyl-carrier protein] reductase I: fabI.
5) Butyryl-[acp] + Malonyl-[acyl-carrier protein] <=> 3-Oxohexanoyl-[acp]. Butyryl-[acp] + Malonyl-[acyl-carrier protein] <=> 3-Oxohexanoyl-[acp] + CO2 + Acyl-carrier protein (R04952, EC 2.3.1.179, 2.3.1.41). Catalysed by 3-oxoacyl-[acyl-carrier-protein] synthase I: fabB; 3-oxoacyl-[acyl-carrier-protein] synthase II: fabB.
6) 3-Oxohexanoyl-[acp] <=> (3R)-3-Hydroxyhexanoyl-[acyl-carrier protein]. (3R)-3-Hydroxyhexanoyl-[acyl-carrier protein] + NADP+ <=> 3-Oxohexanoyl-[acp] + NADPH + H+ (R04953, EC 1.1.1.100). Catalysed by 3-oxoacyl-[acyl-carrier protein] reductase: fabG.
7) (3R)-3-Hydroxyhexanoyl-[acyl-carrier protein] <=> trans-Hex-2-enoyl-[acp]. (3R)-3-Hydroxyhexanoyl-[acyl-carrier protein] <=> trans-Hex-2-enoyl-[acp] + H2O (R04954, EC 4.2.1.59). Catalysed by 3-hydroxyacyl-[acyl-carrier protein] dehydratase / trans-2-decenoyl-[acyl-carrier protein] isomerase: fabA; 3-hydroxyacyl-[acyl-carrier-protein] dehydratase: fabA.
8) trans-Hex-2-enoyl-[acp] <=> Hexanoyl-[acp]. Hexanoyl-[acp] + NAD+ <=> trans-Hex-2-enoyl-[acp] + NADH + H+ (R04955, EC 1.3.1.9). Catalysed by enoyl-[acyl-carrier protein] reductase I: fabI. Alternatively: Hexanoyl-[acp] + NADP+ <=> trans-Hex-2-enoyl-[acp] + NADPH + H+ (R04956, EC 1.3.1.10). Catalysed by enoyl-[acyl-carrier protein] reductase I: fabI.
9) Hexanoyl-[acp] + Malonyl-[acyl-carrier protein] <=> 3-Oxooctanoyl-[acp]. Hexanoyl-[acp] + Malonyl-[acyl-carrier protein] <=> 3-Oxooctanoyl-[acp] + CO2 + Acyl-carrier protein (R04957, EC 2.3.1.179, 2.3.1.41). Catalysed by 3-oxoacyl-[acyl-carrier-protein] synthase I: fabB; 3-oxoacyl-[acyl-carrier-protein] synthase II: fabB.
10) 3-Oxooctanoyl-[acp] <=> (3R)-3-Hydroxyoctanoyl-[acyl-carrier protein]. (3R)-3-Hydroxyoctanoyl-[acyl-carrier protein] + NADP+ <=> 3-Oxooctanoyl-[acp] + NADPH + H+ (R04536, EC 1.1.1.100). Catalysed by 3-oxoacyl-[acyl-carrier protein] reductase: fabG.
11) (3R)-3-Hydroxyoctanoyl-[acyl-carrier protein] <=> trans-Oct-2-enoyl-[acp]. (3R)-3-Hydroxyoctanoyl-[acyl-carrier protein] <=> trans-Oct-2-enoyl-[acp] + H2O (R04537, EC 4.2.1.59). Catalysed by 3-hydroxyacyl-[acyl-carrier protein] dehydratase / trans-2-decenoyl-[acyl-carrier protein] isomerase: fabA; 3-hydroxyacyl-[acyl-carrier-protein] dehydratase: fabA.
12) trans-Oct-2-enoyl-[acp] <=> Octanoyl-[acp]. Octanoyl-[acp] + NAD+ <=> trans-Oct-2-enoyl-[acp] + NADH + H+ (R04958, EC 1.3.1.9). Catalysed by enoyl-[acyl-carrier protein] reductase I: fabI. Alternatively: Octanoyl-[acp] + NADP+ <=> trans-Oct-2-enoyl-[acp] + NADPH + H+ (R04959, EC 1.3.1.10). Catalysed by enoyl-[acyl-carrier protein] reductase I: fabI.
13) Octanoyl-[acp] + Malonyl-[acyl-carrier protein] <=> 3-Oxodecanoyl-[acp]. Octanoyl-[acp] + Malonyl-[acyl-carrier protein] <=> 3-Oxodecanoyl-[acp] + CO2 + Acyl-carrier protein (R04960, EC 2.3.1.179, 2.3.1.41). Catalysed by 3-oxoacyl-[acyl-carrier-protein] synthase I: fabB; 3-oxoacyl-[acyl-carrier-protein] synthase II: fabB.
14) 3-Oxodecanoyl-[acp] <=> (3R)-3-Hydroxydecanoyl-[acyl-carrier protein]. (3R)-3-Hydroxydecanoyl-[acyl-carrier protein] + NADP+ <=> 3-Oxodecanoyl-[acp] + NADPH (R04534, EC 1.1.1.100). Catalysed by 3-oxoacyl-[acyl-carrier protein] reductase: fabG.
15) (3R)-3-Hydroxydecanoyl-[acyl-carrier protein] <=> trans-Dec-2-enoyl-[acp]. (3R)-3-Hydroxydecanoyl-[acyl-carrier protein] <=> trans-Dec-2-enoyl-[acp] + H2O (R04535, EC 4.2.1.59). Catalysed by 3-hydroxyacyl-[acyl-carrier protein] dehydratase / trans-2-decenoyl-[acyl-carrier protein] isomerase: fabA; 3-hydroxyacyl-[acyl-carrier-protein] dehydratase: fabA.
16) trans-Dec-2-enoyl-[acp] <=> Decanoyl-[acp]. Decanoyl-[acp] + NAD+ <=> trans-Dec-2-enoyl-[acp] + NADH + H+ (R04961, EC 1.3.1.9). Catalysed by enoyl-[acyl-carrier protein] reductase I: fabI. Alternatively: Decanoyl-[acp] + NADP+ <=> trans-Dec-2-enoyl-[acp] + NADPH + H+ (R04962, EC 1.3.1.10). Catalysed by enoyl-[acyl-carrier protein] reductase I: fabI.
17) Decanoyl-[acp] + Malonyl-[acyl-carrier protein] <=> 3-Oxododecanoyl-[acp]. Decanoyl-[acp] + Malonyl-[acyl-carrier protein] <=> 3-Oxododecanoyl-[acp] + CO2 + Acyl-carrier protein (R04963, EC 2.3.1.179, 2.3.1.41). Catalysed by 3-oxoacyl-[acyl-carrier-protein] synthase I: fabB; 3-oxoacyl-[acyl-carrier-protein] synthase II: fabB.
18) 3-Oxododecanoyl-[acp] <=> (3R)-3-Hydroxydodecanoyl-[acyl-carrier protein]. (3R)-3-Hydroxydodecanoyl-[acyl-carrier protein] + NADP+ <=> 3-Oxododecanoyl-[acp] + NADPH + H+ (R04964, EC 1.1.1.100). Catalysed by 3-oxoacyl-[acyl-carrier protein] reductase: fabG.
19) (3R)-3-Hydroxydodecanoyl-[acyl-carrier protein] <=> trans-Dodec-2-enoyl-[acp]. (3R)-3-Hydroxydodecanoyl-[acyl-carrier protein] <=> trans-Dodec-2-enoyl-[acp] + H2O (R04965, EC 4.2.1.59). Catalysed by 3-hydroxyacyl-[acyl-carrier protein] dehydratase / trans-2-decenoyl-[acyl-carrier protein] isomerase: fabA; 3-hydroxyacyl-[acyl-carrier-protein] dehydratase: fabA.
20) trans-Dodec-2-enoyl-[acp] <=> Dodecanoyl-[acyl-carrier protein]. Dodecanoyl-[acyl-carrier protein] + NAD+ <=> trans-Dodec-2-enoyl-[acp] + NADH + H+ (R04724, EC 1.3.1.9). Catalysed by enoyl-[acyl-carrier protein] reductase I: fabI. Alternatively: Dodecanoyl-[acyl-carrier protein] + NADP+ <=> trans-Dodec-2-enoyl-[acp] + NADPH + H+ (R04725, EC 1.3.1.10). Catalysed by enoyl-[acyl-carrier protein] reductase I: fabI.
21) Dodecanoyl-[acyl-carrier protein] + Malonyl-[acyl-carrier protein] <=> 3-Oxotetradecanoyl-[acp]. Dodecanoyl-[acyl-carrier protein] + Malonyl-[acyl-carrier protein] <=> 3-Oxotetradecanoyl-[acp] + CO2 + Acyl-carrier protein (R04726, EC 2.3.1.179, 2.3.1.41). Catalysed by 3-oxoacyl-[acyl-carrier-protein] synthase I: fabB; 3-oxoacyl-[acyl-carrier-protein] synthase II: fabB.
22) 3-Oxotetradecanoyl-[acp] <=> (3R)-3-Hydroxytetradecanoyl-[acyl-carrier protein]. (3R)-3-Hydroxytetradecanoyl-[acyl-carrier protein] + NADP+ <=> 3-Oxotetradecanoyl-[acp] + NADPH + H+ (R04566, EC 1.1.1.100). Catalysed by 3-oxoacyl-[acyl-carrier protein] reductase: fabG.
23) (3R)-3-Hydroxytetradecanoyl-[acyl-carrier protein] <=> trans-Tetradec-2-enoyl-[acp]. (3R)-3-Hydroxytetradecanoyl-[acyl-carrier protein] <=> trans-Tetradec-2-enoyl-[acp] + H2O (R04568, EC 4.2.1.59). Catalysed by 3-hydroxyacyl-[acyl-carrier protein] dehydratase / trans-2-decenoyl-[acyl-carrier protein] isomerase: fabA; 3-hydroxyacyl-[acyl-carrier-protein] dehydratase: fabA.
24) trans-Tetradec-2-enoyl-[acp] <=> Tetradecanoyl-[acp]. Tetradecanoyl-[acp] + NAD+ <=> trans-Tetradec-2-enoyl-[acp] + NADH + H+ (R04966, EC 1.3.1.9). Catalysed by enoyl-[acyl-carrier protein] reductase I: fabI. Alternatively: Tetradecanoyl-[acp] + NADP+ <=> trans-Tetradec-2-enoyl-[acp] + NADPH + H+ (R04967, EC 1.3.1.10). Catalysed by enoyl-[acyl-carrier protein] reductase I: fabI.
25) Tetradecanoyl-[acp] + Malonyl-[acyl-carrier protein] <=> 3-Oxohexadecanoyl-[acp]. Tetradecanoyl-[acp] + Malonyl-[acyl-carrier protein] <=> 3-Oxohexadecanoyl-[acp] + CO2 + Acyl-carrier protein (R04968, EC 2.3.1.179, 2.3.1.41). Catalysed by 3-oxoacyl-[acyl-carrier-protein] synthase I: fabB; 3-oxoacyl-[acyl-carrier-protein] synthase II: fabB.
26) 3-Oxohexadecanoyl-[acp] <=> (3R)-3-Hydroxypalmitoyl-[acyl-carrier protein]. (3R)-3-Hydroxypalmitoyl-[acyl-carrier protein] + NADP+ <=> 3-Oxohexadecanoyl-[acp] + NADPH + H+ (R04543, EC 1.1.1.100). Catalysed by 3-oxoacyl-[acyl-carrier protein] reductase: fabG.
27) (3R)-3-Hydroxypalmitoyl-[acyl-carrier protein] <=> trans-Hexadec-2-enoyl-[acp]. (3R)-3-Hydroxypalmitoyl-[acyl-carrier protein] <=> trans-Hexadec-2-enoyl-[acp] + H2O (R04544, EC 4.2.1.59). Catalysed by 3-hydroxyacyl-[acyl-carrier protein] dehydratase / trans-2-decenoyl-[acyl-carrier protein] isomerase: fabA; 3-hydroxyacyl-[acyl-carrier-protein] dehydratase: fabA.
28) trans-Hexadec-2-enoyl-[acp] <=> Hexadecanoyl-[acp]. Hexadecanoyl-[acp] + NAD+ <=> trans-Hexadec-2-enoyl-[acp] + NADH + H+ (R04969, EC 1.3.1.9). Catalysed by enoyl-[acyl-carrier protein] reductase I: fabI. Alternatively: Hexadecanoyl-[acp] + NADP+ <=> trans-Hexadec-2-enoyl-[acp] + NADPH + H+ (R04970, EC 1.3.1.10). Catalysed by enoyl-[acyl-carrier protein] reductase I: fabI.

beta-Oxidation (module M00087, complete in this genome)
1) Palmitoyl-CoA <=> trans-Hexadec-2-enoyl-CoA. Palmitoyl-CoA + FAD <=> trans-Hexadec-2-enoyl-CoA + FADH2 (R01279, EC 1.3.8.7). Catalysed by acyl-CoA dehydrogenase: caiA (Maq22A_1p31305), caiA (Maq22A_1p32155), caiA (Maq22A_1p38215), Maq22A_2p40320, caiA (Maq22A_2p40405), caiA (Maq22A_2p40570), caiA (Maq22A_c08935).
2) trans-Hexadec-2-enoyl-CoA <=> (S)-3-Hydroxyhexadecanoyl-CoA. (S)-3-Hydroxyhexadecanoyl-CoA <=> trans-Hexadec-2-enoyl-CoA + H2O (R04738, EC 4.2.1.17). Catalysed by enoyl-CoA hydratase: caiD (Maq22A_c08630); 3-hydroxyacyl-CoA dehydrogenase / enoyl-CoA hydratase / 3-hydroxybutyryl-CoA epimerase: fadB (Maq22A_c09810).
3) (S)-3-Hydroxyhexadecanoyl-CoA <=> 3-Oxopalmitoyl-CoA. (S)-3-Hydroxyhexadecanoyl-CoA + NAD+ <=> 3-Oxopalmitoyl-CoA + NADH + H+ (R04737, EC 1.1.1.35). Catalysed by 3-hydroxyacyl-CoA dehydrogenase / enoyl-CoA hydratase / 3-hydroxybutyryl-CoA epimerase: fadB; 3-hydroxyacyl-CoA dehydrogenase: fadB (Maq22A_1p33105).
4) 3-Oxopalmitoyl-CoA <=> Tetradecanoyl-CoA + Acetyl-CoA. Tetradecanoyl-CoA + Acetyl-CoA <=> CoA + 3-Oxopalmitoyl-CoA (R03991, EC 2.3.1.16). Catalysed by acetyl-CoA acyltransferase: paaJ (Maq22A_1p33100).
5) Tetradecanoyl-CoA <=> trans-Tetradec-2-enoyl-CoA. Tetradecanoyl-CoA + FAD <=> trans-Tetradec-2-enoyl-CoA + FADH2 (R03990, EC 1.3.8.7). Catalysed by acyl-CoA dehydrogenase: caiA, Maq22A_2p40320.
6) trans-Tetradec-2-enoyl-CoA <=> (S)-3-Hydroxytetradecanoyl-CoA. (S)-3-Hydroxytetradecanoyl-CoA <=> trans-Tetradec-2-enoyl-CoA + H2O (R04740, EC 4.2.1.17). Catalysed by enoyl-CoA hydratase: caiD; 3-hydroxyacyl-CoA dehydrogenase / enoyl-CoA hydratase / 3-hydroxybutyryl-CoA epimerase: fadB.
7) (S)-3-Hydroxytetradecanoyl-CoA <=> 3-Oxotetradecanoyl-CoA. (S)-3-Hydroxytetradecanoyl-CoA + NAD+ <=> 3-Oxotetradecanoyl-CoA + NADH (R04739, EC 1.1.1.35). Catalysed by 3-hydroxyacyl-CoA dehydrogenase / enoyl-CoA hydratase / 3-hydroxybutyryl-CoA epimerase: fadB; 3-hydroxyacyl-CoA dehydrogenase: fadB.
8) 3-Oxotetradecanoyl-CoA <=> Lauroyl-CoA + Acetyl-CoA. Lauroyl-CoA + Acetyl-CoA <=> CoA + 3-Oxotetradecanoyl-CoA (R03858, EC 2.3.1.16). Catalysed by acetyl-CoA acyltransferase: paaJ.
9) Lauroyl-CoA <=> 2-trans-Dodecenoyl-CoA. Lauroyl-CoA + FAD <=> 2-trans-Dodecenoyl-CoA + FADH2 (R03857, EC 1.3.8.7). Catalysed by acyl-CoA dehydrogenase: caiA, Maq22A_2p40320.
10) 2-trans-Dodecenoyl-CoA <=> (S)-3-Hydroxydodecanoyl-CoA. (S)-3-Hydroxydodecanoyl-CoA <=> 2-trans-Dodecenoyl-CoA + H2O (R04170, EC 4.2.1.17). Catalysed by enoyl-CoA hydratase: caiD; 3-hydroxyacyl-CoA dehydrogenase / enoyl-CoA hydratase / 3-hydroxybutyryl-CoA epimerase: fadB.
11) (S)-3-Hydroxydodecanoyl-CoA <=> 3-Oxododecanoyl-CoA. (S)-3-Hydroxydodecanoyl-CoA + NAD+ <=> 3-Oxododecanoyl-CoA + NADH + H+ (R04741, EC 1.1.1.35). Catalysed by 3-hydroxyacyl-CoA dehydrogenase / enoyl-CoA hydratase / 3-hydroxybutyryl-CoA epimerase: fadB; 3-hydroxyacyl-CoA dehydrogenase: fadB.
12) 3-Oxododecanoyl-CoA <=> Decanoyl-CoA + Acetyl-CoA. Decanoyl-CoA + Acetyl-CoA <=> CoA + 3-Oxododecanoyl-CoA (R04742, EC 2.3.1.16). Catalysed by acetyl-CoA acyltransferase: paaJ.
13) Decanoyl-CoA <=> trans-Dec-2-enoyl-CoA. Decanoyl-CoA + FAD <=> trans-Dec-2-enoyl-CoA + FADH2 (R04754, EC 1.3.8.7). Catalysed by acyl-CoA dehydrogenase: caiA, Maq22A_2p40320.
14) trans-Dec-2-enoyl-CoA <=> (S)-Hydroxydecanoyl-CoA. (S)-Hydroxydecanoyl-CoA <=> trans-Dec-2-enoyl-CoA + H2O (R04744, EC 4.2.1.17). Catalysed by enoyl-CoA hydratase: caiD; 3-hydroxyacyl-CoA dehydrogenase / enoyl-CoA hydratase / 3-hydroxybutyryl-CoA epimerase: fadB.
15) (S)-Hydroxydecanoyl-CoA <=> 3-Oxodecanoyl-CoA. (S)-Hydroxydecanoyl-CoA + NAD+ <=> 3-Oxodecanoyl-CoA + NADH + H+ (R04743, EC 1.1.1.35). Catalysed by 3-hydroxyacyl-CoA dehydrogenase: fadB.
16) 3-Oxodecanoyl-CoA <=> Octanoyl-CoA + Acetyl-CoA. Octanoyl-CoA + Acetyl-CoA <=> CoA + 3-Oxodecanoyl-CoA (R03778, EC 2.3.1.16). Catalysed by acetyl-CoA acyltransferase: paaJ.
17) Octanoyl-CoA <=> trans-Oct-2-enoyl-CoA. Octanoyl-CoA + FAD <=> trans-Oct-2-enoyl-CoA + FADH2 (R03777, EC 1.3.8.7). Catalysed by acyl-CoA dehydrogenase: caiA, Maq22A_2p40320.
18) trans-Oct-2-enoyl-CoA <=> (S)-3-Hydroxyoctanoyl-CoA. (S)-3-Hydroxyoctanoyl-CoA <=> trans-Oct-2-enoyl-CoA + H2O (R04746, EC 4.2.1.17). Catalysed by enoyl-CoA hydratase: caiD; 3-hydroxyacyl-CoA dehydrogenase / enoyl-CoA hydratase / 3-hydroxybutyryl-CoA epimerase: fadB.
19) (S)-3-Hydroxyoctanoyl-CoA <=> 3-Oxooctanoyl-CoA. (S)-3-Hydroxyoctanoyl-CoA + NAD+ <=> 3-Oxooctanoyl-CoA + NADH + H+ (R04745, EC 1.1.1.35). Catalysed by 3-hydroxyacyl-CoA dehydrogenase / enoyl-CoA hydratase / 3-hydroxybutyryl-CoA epimerase: fadB; 3-hydroxyacyl-CoA dehydrogenase: fadB.
20) 3-Oxooctanoyl-CoA <=> Hexanoyl-CoA + Acetyl-CoA. Hexanoyl-CoA + Acetyl-CoA <=> CoA + 3-Oxooctanoyl-CoA (R04747, EC 2.3.1.16). Catalysed by acetyl-CoA acyltransferase: paaJ.
21) Hexanoyl-CoA <=> trans-Hex-2-enoyl-CoA. Hexanoyl-CoA + FAD <=> trans-Hex-2-enoyl-CoA + FADH2 (R04751, EC 1.3.8.1, 1.3.8.7). Catalysed by butyryl-CoA dehydrogenase: caiA (Maq22A_1p34045); acyl-CoA dehydrogenase: caiA, Maq22A_2p40320.
22) trans-Hex-2-enoyl-CoA <=> (S)-Hydroxyhexanoyl-CoA. (S)-Hydroxyhexanoyl-CoA <=> trans-Hex-2-enoyl-CoA + H2O (R04749, EC 4.2.1.17). Catalysed by enoyl-CoA hydratase: caiD; 3-hydroxyacyl-CoA dehydrogenase / enoyl-CoA hydratase / 3-hydroxybutyryl-CoA epimerase: fadB.
23) (S)-Hydroxyhexanoyl-CoA <=> 3-Oxohexanoyl-CoA. (S)-Hydroxyhexanoyl-CoA + NAD+ <=> 3-Oxohexanoyl-CoA + NADH + H+ (R04748, EC 1.1.1.35). Catalysed by 3-hydroxyacyl-CoA dehydrogenase / enoyl-CoA hydratase / 3-hydroxybutyryl-CoA epimerase: fadB; 3-hydroxyacyl-CoA dehydrogenase: fadB.
24) 3-Oxohexanoyl-CoA <=> Butanoyl-CoA + Acetyl-CoA. Acetyl-CoA + Butanoyl-CoA <=> CoA + 3-Oxohexanoyl-CoA (R01177, EC 2.3.1.16, 2.3.1.9). Catalysed by acetyl-CoA C-acetyltransferase: paaJ, paaJ (Maq22A_1p33710), paaJ (Maq22A_1p33720), phaA (Maq22A_1p37465), paaJ (Maq22A_2p41955), Maq22A_2p41970, paaJ (Maq22A_c09800), paaJ (Maq22A_c25550).
25) Butanoyl-CoA <=> Crotonoyl-CoA. Butanoyl-CoA + FAD <=> FADH2 + Crotonoyl-CoA (R01175, EC 1.3.8.1, 1.3.8.7). Catalysed by butyryl-CoA dehydrogenase: caiA; acyl-CoA dehydrogenase: caiA, Maq22A_2p40320.
26) Crotonoyl-CoA <=> (S)-3-Hydroxybutanoyl-CoA. (S)-3-Hydroxybutanoyl-CoA <=> Crotonoyl-CoA + H2O (R03026, EC 4.2.1.17). Catalysed by enoyl-CoA hydratase: caiD; 3-hydroxyacyl-CoA dehydrogenase / enoyl-CoA hydratase / 3-hydroxybutyryl-CoA epimerase: fadB.
27) (S)-3-Hydroxybutanoyl-CoA <=> Acetoacetyl-CoA. (S)-3-Hydroxybutanoyl-CoA + NAD+ <=> Acetoacetyl-CoA + NADH + H+ (R01975, EC 1.1.1.35). Catalysed by 3-hydroxyacyl-CoA dehydrogenase / enoyl-CoA hydratase / 3-hydroxybutyryl-CoA epimerase: fadB; 3-hydroxyacyl-CoA dehydrogenase: fadB.
28) Acetoacetyl-CoA <=> Acetyl-CoA. 2 Acetyl-CoA <=> CoA + Acetoacetyl-CoA (R00238, EC 2.3.1.16, 2.3.1.9). Catalysed by acetyl-CoA C-acetyltransferase: paaJ, phaA, Maq22A_2p41970.

Citrate cycle (TCA cycle, Krebs cycle) (module M00009, complete in this genome)
1) Acetyl-CoA + Oxaloacetate <=> Citrate. Citrate + CoA <=> Acetyl-CoA + H2O + Oxaloacetate (R00351, EC 2.3.3.1). Catalysed by citrate synthase: gltA (Maq22A_c13015).
2) Citrate <=> Isocitrate. Citrate <=> cis-Aconitate + H2O (R01325, EC 4.2.1.3). Catalysed by aconitate hydratase A / 2-methylisocitrate dehydratase: acnA (Maq22A_c15955). Then: Isocitrate <=> cis-Aconitate + H2O (R01900, EC 4.2.1.3). Catalysed by aconitate hydratase A / 2-methylisocitrate dehydratase: acnA. Alternatively: Citrate <=> Isocitrate (R01324, EC 4.2.1.3). Catalysed by aconitate hydratase A / 2-methylisocitrate dehydratase: acnA.
3) Isocitrate <=> 2-Oxoglutarate. Isocitrate + NADP+ <=> Oxalosuccinate + NADPH + H+ (R01899, EC 1.1.1.42). Catalysed by isocitrate dehydrogenase: icd (Maq22A_c12150). Then: Oxalosuccinate <=> 2-Oxoglutarate + CO2 (R00268, EC 1.1.1.42). Catalysed by isocitrate dehydrogenase: icd. Alternatively: Isocitrate + NADP+ <=> 2-Oxoglutarate + CO2 + NADPH + H+ (R00267, EC 1.1.1.42). Catalysed by isocitrate dehydrogenase: icd.
4) 2-Oxoglutarate + Enzyme N6-(lipoyl)lysine => [Dihydrolipoyllysine-residue succinyltransferase] S-succinyldihydrolipoyllysine. 2-Oxoglutarate + Thiamin diphosphate <=> 3-Carboxy-1-hydroxypropyl-ThPP + CO2 (R00621, EC 1.2.4.2). Catalysed by 2-oxoglutarate dehydrogenase E1 component: sucA (Maq22A_c11305). Then: 3-Carboxy-1-hydroxypropyl-ThPP + Enzyme N6-(lipoyl)lysine <=> [Dihydrolipoyllysine-residue succinyltransferase] S-succinyldihydrolipoyllysine + Thiamin diphosphate (R03316, EC 1.2.4.2). Catalysed by 2-oxoglutarate dehydrogenase E1 component: sucA. Alternatively: 2-Oxoglutarate + Enzyme N6-(lipoyl)lysine <=> [Dihydrolipoyllysine-residue succinyltransferase] S-succinyldihydrolipoyllysine + CO2 (R01700, EC 1.2.4.2). Catalysed by 2-oxoglutarate dehydrogenase E1 component: sucA.
5) [Dihydrolipoyllysine-residue succinyltransferase] S-succinyldihydrolipoyllysine => Succinyl-CoA + Enzyme N6-(dihydrolipoyl)lysine. Succinyl-CoA + Enzyme N6-(dihydrolipoyl)lysine <=> CoA + [Dihydrolipoyllysine-residue succinyltransferase] S-succinyldihydrolipoyllysine (R02570, EC 2.3.1.61). Catalysed by 2-oxoglutarate dehydrogenase E2 component (dihydrolipoamide succinyltransferase): aceF (Maq22A_c11300).
6) Enzyme N6-(dihydrolipoyl)lysine <=> Enzyme N6-(lipoyl)lysine. Enzyme N6-(dihydrolipoyl)lysine + NAD+ <=> Enzyme N6-(lipoyl)lysine + NADH + H+ (R07618, EC 1.8.1.4). Catalysed by dihydrolipoyl dehydrogenase: lpd (Maq22A_c11290), lpd (Maq22A_c13020), lpd (Maq22A_c16975), lpd (Maq22A_c19030), lpd (Maq22A_c21190).
7) Succinyl-CoA <=> Succinate. ATP + Succinate + CoA <=> ADP + Orthophosphate + Succinyl-CoA (R00405, EC 6.2.1.5). Catalysed by succinyl-CoA synthetase alpha subunit: sucD (Maq22A_c11310); succinyl-CoA synthetase beta subunit: sucC (Maq22A_c11315).
8) Succinate <=> Fumarate. Quinone + Succinate <=> Hydroquinone + Fumarate (R02164, EC 1.3.5.1). Catalysed by succinate dehydrogenase flavoprotein subunit: sdhA (Maq22A_c24165); succinate dehydrogenase iron-sulfur subunit: sdhB (Maq22A_c24180); succinate dehydrogenase cytochrome b subunit: sdhC (Maq22A_c24155); succinate dehydrogenase membrane anchor subunit: sdhD (Maq22A_c24160).
9) Fumarate <=> (S)-Malate. (S)-Malate <=> Fumarate + H2O (R01082, EC 4.2.1.2). Catalysed by fumarate hydratase, class I: ttdA (Maq22A_c12695); fumarate hydratase, class II: fumC (Maq22A_1p37295), fumC (Maq22A_2p40740).
10) (S)-Malate <=> Oxaloacetate. (S)-Malate + NAD+ <=> Oxaloacetate + NADH + H+ (R00342, EC 1.1.1.37). Catalysed by malate dehydrogenase: mdh (Maq22A_c11320). Alternatively: (S)-Malate + Quinone <=> Oxaloacetate + Hydroquinone (R00361, EC 1.1.5.4). Catalysed by malate dehydrogenase (quinone): Maq22A_1p30035.

Pentose phosphate pathway (Pentose phosphate cycle) (module M00004, complete in this genome)
1) beta-D-Glucose 6-phosphate <=> D-Glucono-1,5-lactone 6-phosphate. beta-D-Glucose 6-phosphate + NADP+ <=> D-Glucono-1,5-lactone 6-phosphate + NADPH + H+ (R02736, EC 1.1.1.363, 1.1.1.49). Catalysed by glucose-6-phosphate 1-dehydrogenase: zwf (Maq22A_c01995), zwf (Maq22A_c05950), zwf (Maq22A_c10120). Alternatively: beta-D-Glucose 6-phosphate + NAD+ <=> D-Glucono-1,5-lactone 6-phosphate + NADH + H+ (R10907, EC 1.1.1.363). Catalysed by glucose-6-phosphate 1-dehydrogenase: zwf.
2) D-Glucono-1,5-lactone 6-phosphate <=> 6-Phospho-D-gluconate. D-Glucono-1,5-lactone 6-phosphate + H2O <=> 6-Phospho-D-gluconate (R02035, EC 3.1.1.31). Catalysed by 6-phosphogluconolactonase: nagB (Maq22A_c10125).
3) 6-Phospho-D-gluconate <=> D-Ribulose 5-phosphate. 6-Phospho-D-gluconate + NADP+ <=> D-Ribulose 5-phosphate + CO2 + NADPH + H+ (R01528, EC 1.1.1.44). Catalysed by 6-phosphogluconate dehydrogenase: gnd (Maq22A_c10115). Alternatively: 6-Phospho-D-gluconate + NAD+ <=> D-Ribulose 5-phosphate + CO2 + NADH + H+ (R10221, EC 1.1.1.343). Catalysed by 6-phosphogluconate dehydrogenase: gnd.
4) D-Ribulose 5-phosphate <=> D-Xylulose 5-phosphate (R01529, EC 5.1.3.1). Catalysed by ribulose-phosphate 3-epimerase: rpe (Maq22A_c09670).
5) From the product of step 3: D-Ribulose 5-phosphate <=> D-Ribose 5-phosphate. D-Ribose 5-phosphate <=> D-Ribulose 5-phosphate (R01056, EC 5.3.1.6). Catalysed by ribose 5-phosphate isomerase A: rpiA (Maq22A_c03845).
6) D-Ribose 5-phosphate + D-Xylulose 5-phosphate <=> Sedoheptulose 7-phosphate + D-Glyceraldehyde 3-phosphate. Sedoheptulose 7-phosphate + D-Glyceraldehyde 3-phosphate <=> D-Ribose 5-phosphate + D-Xylulose 5-phosphate (R01641, EC 2.2.1.1). Catalysed by transketolase: tktA (Maq22A_1p33120), Maq22A_1p33925, Maq22A_1p33930, tktA (Maq22A_c03200), Maq22A_c16690, Maq22A_c16695.
7) Sedoheptulose 7-phosphate + D-Glyceraldehyde 3-phosphate <=> D-Erythrose 4-phosphate + D-Fructose 6-phosphate (R08575, EC 2.2.1.2). Catalysed by transaldolase / glucose-6-phosphate isomerase: mipB (Maq22A_c10110).
8) D-Erythrose 4-phosphate + D-Xylulose 5-phosphate <=> D-Fructose 6-phosphate + D-Glyceraldehyde 3-phosphate. D-Fructose 6-phosphate + D-Glyceraldehyde 3-phosphate <=> D-Erythrose 4-phosphate + D-Xylulose 5-phosphate (R01067, EC 2.2.1.1). Catalysed by transketolase: tktA, Maq22A_1p33925, Maq22A_1p33930, Maq22A_c16690, Maq22A_c16695.
9) D-Fructose 6-phosphate <=> alpha-D-Glucose 6-phosphate. alpha-D-Glucose 6-phosphate <=> D-Fructose 6-phosphate (R13199, EC 5.3.1.9). Catalysed by transaldolase / glucose-6-phosphate isomerase: mipB.
10) alpha-D-Glucose 6-phosphate <=> beta-D-Glucose 6-phosphate (R02739, EC 5.3.1.9). Catalysed by transaldolase / glucose-6-phosphate isomerase: mipB.

Valine/isoleucine biosynthesis, pyruvate => valine / 2-oxobutanoate => isoleucine (module M00019, complete in this genome)
1) Pyruvate <=> (S)-2-Acetolactate. (S)-2-Acetolactate + CO2 <=> 2 Pyruvate (R00226, EC 2.2.1.6). Catalysed by acetolactate synthase I/II/III large subunit: ilvB (Maq22A_1p31070), ipdC (Maq22A_c12570), ilvB (Maq22A_c26860); acetolactate synthase I/III small subunit: ilvH (Maq22A_c26865).
2) (S)-2-Acetolactate <=> 3-Hydroxy-3-methyl-2-oxobutanoic acid (R05071, EC 1.1.1.86). Catalysed by ketol-acid reductoisomerase: ilvC (Maq22A_c26775).
3) 3-Hydroxy-3-methyl-2-oxobutanoic acid => (R)-2,3-Dihydroxy-3-methylbutanoate. (R)-2,3-Dihydroxy-3-methylbutanoate + NADP+ <=> 3-Hydroxy-3-methyl-2-oxobutanoic acid + NADPH + H+ (R04440, EC 1.1.1.86). Catalysed by ketol-acid reductoisomerase: ilvC.
Alternative to steps 2-3: (S)-2-Acetolactate => (R)-2,3-Dihydroxy-3-methylbutanoate. (R)-2,3-Dihydroxy-3-methylbutanoate + NADP+ <=> (S)-2-Acetolactate + NADPH + H+ (R04439, EC 1.1.1.86). Catalysed by ketol-acid reductoisomerase: ilvC.
4) (R)-2,3-Dihydroxy-3-methylbutanoate <=> 3-Methyl-2-oxobutanoic acid. (R)-2,3-Dihydroxy-3-methylbutanoate <=> 3-Methyl-2-oxobutanoic acid + H2O (R04441, EC 4.2.1.9). Catalysed by dihydroxy-acid dehydratase: ilvD (Maq22A_c11610), ilvD (Maq22A_c14645).
5) 3-Methyl-2-oxobutanoic acid <=> L-Valine. L-Valine + 2-Oxoglutarate <=> 3-Methyl-2-oxobutanoic acid + L-Glutamate (R01214, EC 2.6.1.42). Catalysed by branched-chain amino acid aminotransferase: ilvE (Maq22A_1p30215), ilvE (Maq22A_1p37600), ilvE (Maq22A_c18340), ilvE (Maq22A_c18600).
6) New starting compound: 2-Oxobutanoate <=> (S)-2-Aceto-2-hydroxybutanoate. Pyruvate + 2-Oxobutanoate <=> (S)-2-Aceto-2-hydroxybutanoate + CO2 (R08648, EC 2.2.1.6). Catalysed by acetolactate synthase I/II/III large subunit: ilvB, ipdC; acetolactate synthase I/III small subunit: ilvH.
7) (S)-2-Aceto-2-hydroxybutanoate <=> (R)-3-Hydroxy-3-methyl-2-oxopentanoate (R05069, EC 1.1.1.86). Catalysed by ketol-acid reductoisomerase: ilvC.
8) (R)-3-Hydroxy-3-methyl-2-oxopentanoate => (R)-2,3-Dihydroxy-3-methylpentanoate. (R)-2,3-Dihydroxy-3-methylpentanoate + NADP+ <=> (R)-3-Hydroxy-3-methyl-2-oxopentanoate + NADPH + H+ (R05068, EC 1.1.1.86). Catalysed by ketol-acid reductoisomerase: ilvC.
9) (R)-2,3-Dihydroxy-3-methylpentanoate <=> (S)-3-Methyl-2-oxopentanoic acid. (R)-2,3-Dihydroxy-3-methylpentanoate <=> (S)-3-Methyl-2-oxopentanoic acid + H2O (R05070, EC 4.2.1.9). Catalysed by dihydroxy-acid dehydratase: ilvD.
10) (S)-3-Methyl-2-oxopentanoic acid <=> L-Isoleucine. L-Isoleucine + 2-Oxoglutarate <=> (S)-3-Methyl-2-oxopentanoic acid + L-Glutamate (R02199, EC 2.6.1.42). Catalysed by branched-chain amino acid aminotransferase: ilvE.

De novo purine biosynthesis, PRPP + glutamine => IMP (module M00048, complete in this genome)
1) 5-Phospho-alpha-D-ribose 1-diphosphate + L-Glutamine <=> 5-Phosphoribosylamine. 5-Phosphoribosylamine + Diphosphate + L-Glutamate <=> L-Glutamine + 5-Phospho-alpha-D-ribose 1-diphosphate + H2O (R01072, EC 2.4.2.14). Catalysed by amidophosphoribosyltransferase: purF (Maq22A_c11450).
2) 5-Phosphoribosylamine <=> 5'-Phosphoribosylglycinamide. ATP + 5-Phosphoribosylamine + Glycine <=> ADP + Orthophosphate + 5'-Phosphoribosylglycinamide (R04144, EC 6.3.4.13). Catalysed by phosphoribosylamine---glycine ligase: purD (Maq22A_c19890).
3) 5'-Phosphoribosylglycinamide <=> 5'-Phosphoribosyl-N-formylglycinamide. 10-Formyltetrahydrofolate + 5'-Phosphoribosylglycinamide <=> Tetrahydrofolate + 5'-Phosphoribosyl-N-formylglycinamide (R04325, EC 2.1.2.2). Catalysed by phosphoribosylglycinamide formyltransferase 1: purN (Maq22A_c26285).
4) 5'-Phosphoribosyl-N-formylglycinamide <=> 2-(Formamido)-N1-(5'-phosphoribosyl)acetamidine. ATP + 5'-Phosphoribosyl-N-formylglycinamide + L-Glutamine + H2O <=> ADP + Orthophosphate + 2-(Formamido)-N1-(5'-phosphoribosyl)acetamidine + L-Glutamate (R04463, EC 6.3.5.3). Catalysed by phosphoribosylformylglycinamidine synthase subunit PurS: purS (Maq22A_1p31030); phosphoribosylformylglycinamidine synthase subunit PurQ / glutaminase: purL (Maq22A_1p31025); phosphoribosylformylglycinamidine synthase subunit PurL: purL (Maq22A_c13085).
5) 2-(Formamido)-N1-(5'-phosphoribosyl)acetamidine <=> Aminoimidazole ribotide. ATP + 2-(Formamido)-N1-(5'-phosphoribosyl)acetamidine <=> ADP + Orthophosphate + Aminoimidazole ribotide (R04208, EC 6.3.3.1). Catalysed by phosphoribosylformylglycinamidine cyclo-ligase: purM (Maq22A_c26280).
6) Aminoimidazole ribotide <=> 5-Carboxyamino-1-(5-phospho-D-ribosyl)imidazole. ATP + Aminoimidazole ribotide + HCO3- <=> ADP + Orthophosphate + 5-Carboxyamino-1-(5-phospho-D-ribosyl)imidazole (R07404, EC 6.3.4.18). Catalysed by 5-(carboxyamino)imidazole ribonucleotide synthase: purK (Maq22A_c14745).
7) 5-Carboxyamino-1-(5-phospho-D-ribosyl)imidazole <=> 1-(5-Phospho-D-ribosyl)-5-amino-4-imidazolecarboxylate (R07405, EC 5.4.99.18). Catalysed by 5-(carboxyamino)imidazole ribonucleotide mutase: purE (Maq22A_c14750).
